Purine synthesis in Bifidobacterium breve MCC 1340
Subsystem of AGORA2 Bifidobacterium breve MCC 1340, a genome-scale metabolic model of Bifidobacterium breve MCC 1340, version 2.01. It holds 11 reactions and 10 genes.

- N6-(1,2-Dicarboxyethyl)-AMP <-> AMP + Fumarate in the cytosol. adenylsuccinate lyase (EC 4.3.2.2), encoded by BBM1340_RS08675. Rhea 16856; KEGG R01083; MetaNetX MNXR95493.
- (S)-2-[5-Amino-1-(5-phospho-D-ribosyl)imidazole-4-carboxamido]succinate <-> 5-Amino-1-(5-Phospho-D-ribosyl)imidazole-4-carboxamide + Fumarate in the cytosol. adenylosuccinate lyase (EC 4.3.2.2), encoded by BBM1340_RS08675. MetaNetX MNXR95494.
- 10-Formyltetrahydrofolate + 5-Amino-1-(5-Phospho-D-ribosyl)imidazole-4-carboxamide <-> 5-Formamido-1-(5-phospho-D-ribosyl)imidazole-4-carboxamide + 5,6,7,8-Tetrahydrofolate in the cytosol. Phosphoribosylaminoimidazolecarboxamide Formyltransferase (EC 2.1.2.3), encoded by BBM1340_RS07160 and BBM1340_RS07160. Rhea 22195; KEGG R04560; MetaNetX MNXR95639.
- H2O + IMP <-> 5-Formamido-1-(5-phospho-D-ribosyl)imidazole-4-carboxamide in the cytosol. IMP Cyclohydrolase (EC 2.1.2.3, 3.5.4.10), encoded by BBM1340_RS07160 and BBM1340_RS07160. Rhea 18448; KEGG R01127; MetaNetX MNXR100783.
- L-glutamine + H2O + 5-Phospho-alpha-D-ribose 1-diphosphate -> L-glutamate + Diphosphate + 5-Phospho-beta-D-ribosylamine in the cytosol. Glutamine Phosphoribosyldiphosphate Amidotransferase (EC 2.4.2.14), encoded by BBM1340_RS05570. Rhea 14908; KEGG R01072; MetaNetX MNXR100287.
- ATP + Glycine + 5-Phospho-beta-D-ribosylamine -> ADP + N1-(5-Phospho-D-ribosyl)glycinamide + H+ + phosphate in the cytosol. phosphoribosylglycinamide synthetase (EC 6.3.4.13), encoded by BBM1340_RS05580. MetaNetX MNXR69784.
- ATP + Formate + N1-(5-Phospho-D-ribosyl)glycinamide -> ADP + N2-Formyl-N1-(5-phospho-D-ribosyl)glycinamide + H+ + phosphate in the cytosol. GAR transformylase-T (EC 2.1.2.-), encoded by BBM1340_RS05480. MetaNetX MNXR2552.
- ATP + N2-Formyl-N1-(5-phospho-D-ribosyl)glycinamide + L-glutamine + H2O -> ADP + 2-(Formamido)-N1-(5-phospho-D-ribosyl)acetamidine + L-glutamate + H+ + phosphate in the cytosol. Phosphoribosylformylglycinamidine Synthase (EC 6.3.5.3), encoded by BBM1340_RS05490 and BBM1340_RS05490 and unknown gene. MetaNetX MNXR103165.
- ATP + 2-(Formamido)-N1-(5-phospho-D-ribosyl)acetamidine -> ADP + 5-amino-1-(5-phospho-D-ribosyl)imidazole + 2 H+ + phosphate in the cytosol. phosphoribosylaminoimidazole synthase (EC 6.3.3.1), encoded by BBM1340_RS05575. MetaNetX MNXR103157.
- 5-amino-1-(5-phospho-D-ribosyl)imidazole + ATP + Bicarbonate -> 5-amino-1-(5-phospho-D-ribosyl)imidazole-4-carboxylate + ADP + H+ + phosphate in the cytosol. Phosphoribosylaminoimidazole carboxylase (EC 4.1.1.21), encoded by BBM1340_RS05650 and BBM1340_RS05655. MetaNetX MNXR79878.
- 5-amino-1-(5-phospho-D-ribosyl)imidazole-4-carboxylate + L-aspartate + ATP -> (S)-2-[5-Amino-1-(5-phospho-D-ribosyl)imidazole-4-carboxamido]succinate + ADP + H+ + phosphate in the cytosol. phosphoribosylaminoimidazolesuccinocarboxamide synthase (EC 6.3.2.6), encoded by BBM1340_RS05485. MetaNetX MNXR103158.